Biosynthesis of amino acids - Niveibacterium terrae
KEGG pathway ntb01230
Organism: Niveibacterium terrae (Prokaryotes > Bacteria > Betaproteobacteria > Niveibacterium)
Derived from the reference map by orthology, which does not show that the pathway is active here.
Only part of this genome's gene assignments is listed here.
Class: Pathway map

## Lysine biosynthesis, succinyl-DAP pathway, aspartate => lysine (module M00016, complete in this genome)
Step 1: L-Aspartate => 4-Phospho-L-aspartate. ATP + L-Aspartate <=> ADP + 4-Phospho-L-aspartate (R00480, EC 2.7.2.4). Catalysed by aspartate kinase: ACHFB9_11155.
Step 2: 4-Phospho-L-aspartate => L-Aspartate 4-semialdehyde. L-Aspartate 4-semialdehyde + Orthophosphate + NADP+ <=> 4-Phospho-L-aspartate + NADPH + H+ (R02291, EC 1.2.1.11). Catalysed by aspartate-semialdehyde dehydrogenase: asd (ACHFB9_10510).
Step 3: L-Aspartate 4-semialdehyde => (2S,4S)-4-Hydroxy-2,3,4,5-tetrahydrodipicolinate. L-Aspartate 4-semialdehyde + Pyruvate <=> (2S,4S)-4-Hydroxy-2,3,4,5-tetrahydrodipicolinate + H2O (R10147, EC 4.3.3.7). Catalysed by 4-hydroxy-tetrahydrodipicolinate synthase: dapA (ACHFB9_12850).
Step 4: (2S,4S)-4-Hydroxy-2,3,4,5-tetrahydrodipicolinate => 2,3,4,5-Tetrahydrodipicolinate. 2,3,4,5-Tetrahydrodipicolinate + NAD+ + H2O <=> (2S,4S)-4-Hydroxy-2,3,4,5-tetrahydrodipicolinate + NADH + H+ (R04198, EC 1.17.1.8). Catalysed by 4-hydroxy-tetrahydrodipicolinate reductase: dapB (ACHFB9_11455). Alternatively: 2,3,4,5-Tetrahydrodipicolinate + NADP+ + H2O <=> (2S,4S)-4-Hydroxy-2,3,4,5-tetrahydrodipicolinate + NADPH + H+ (R04199, EC 1.17.1.8). Catalysed by 4-hydroxy-tetrahydrodipicolinate reductase: dapB.
Step 5: 2,3,4,5-Tetrahydrodipicolinate => N-Succinyl-2-L-amino-6-oxoheptanedioate. Succinyl-CoA + 2,3,4,5-Tetrahydrodipicolinate + H2O <=> CoA + N-Succinyl-2-L-amino-6-oxoheptanedioate (R04365, EC 2.3.1.117). Catalysed by 2,3,4,5-tetrahydropyridine-2,6-dicarboxylate N-succinyltransferase: dapD (ACHFB9_09630).
Step 6: N-Succinyl-2-L-amino-6-oxoheptanedioate => N-Succinyl-LL-2,6-diaminoheptanedioate. N-Succinyl-LL-2,6-diaminoheptanedioate + 2-Oxoglutarate <=> N-Succinyl-2-L-amino-6-oxoheptanedioate + L-Glutamate (R04475, EC 2.6.1.17). Catalysed by acetylornithine/N-succinyldiaminopimelate aminotransferase: ACHFB9_06940.
Step 7: N-Succinyl-LL-2,6-diaminoheptanedioate => LL-2,6-Diaminoheptanedioate. N-Succinyl-LL-2,6-diaminoheptanedioate + H2O <=> Succinate + LL-2,6-Diaminoheptanedioate (R02734, EC 3.5.1.18). Catalysed by succinyl-diaminopimelate desuccinylase: dapE (ACHFB9_09620).
Step 8: LL-2,6-Diaminoheptanedioate <=> meso-2,6-Diaminoheptanedioate (R02735, EC 5.1.1.7). Catalysed by diaminopimelate epimerase: dapF (ACHFB9_17755).
Step 9: meso-2,6-Diaminoheptanedioate => L-Lysine. meso-2,6-Diaminoheptanedioate <=> L-Lysine + CO2 (R00451, EC 4.1.1.20). Catalysed by diaminopimelate decarboxylase: lysA (ACHFB9_03375), ACHFB9_03390.

## Valine/isoleucine biosynthesis, pyruvate => valine / 2-oxobutanoate => isoleucine (module M00019, complete in this genome)
Step 1: Pyruvate => (S)-2-Acetolactate. (S)-2-Acetolactate + CO2 <=> 2 Pyruvate (R00226, EC 2.2.1.6). Catalysed by acetolactate synthase I/III small subunit: ilvN (ACHFB9_07805), ilvN (ACHFB9_14825).
Step 2: (S)-2-Acetolactate <=> 3-Hydroxy-3-methyl-2-oxobutanoic acid (R05071, EC 1.1.1.86). Catalysed by ketol-acid reductoisomerase: ilvC (ACHFB9_14820).
Step 3: 3-Hydroxy-3-methyl-2-oxobutanoic acid => (R)-2,3-Dihydroxy-3-methylbutanoate. (R)-2,3-Dihydroxy-3-methylbutanoate + NADP+ <=> 3-Hydroxy-3-methyl-2-oxobutanoic acid + NADPH + H+ (R04440, EC 1.1.1.86). Catalysed by ketol-acid reductoisomerase: ilvC.
Alternative to steps 2-3: (S)-2-Acetolactate => (R)-2,3-Dihydroxy-3-methylbutanoate. (R)-2,3-Dihydroxy-3-methylbutanoate + NADP+ <=> (S)-2-Acetolactate + NADPH + H+ (R04439, EC 1.1.1.86). Catalysed by ketol-acid reductoisomerase: ilvC.
Step 4: (R)-2,3-Dihydroxy-3-methylbutanoate => 3-Methyl-2-oxobutanoic acid. (R)-2,3-Dihydroxy-3-methylbutanoate <=> 3-Methyl-2-oxobutanoic acid + H2O (R04441, EC 4.2.1.9). Catalysed by dihydroxy-acid dehydratase: ilvD (ACHFB9_15780).
Step 5: 3-Methyl-2-oxobutanoic acid <=> L-Valine. Reaction R01214.
Step 6: New starting compound: 2-Oxobutanoate => (S)-2-Aceto-2-hydroxybutanoate. Pyruvate + 2-Oxobutanoate <=> (S)-2-Aceto-2-hydroxybutanoate + CO2 (R08648, EC 2.2.1.6). Catalysed by acetolactate synthase I/III small subunit: ilvN.
Step 7: (S)-2-Aceto-2-hydroxybutanoate <=> (R)-3-Hydroxy-3-methyl-2-oxopentanoate (R05069, EC 1.1.1.86). Catalysed by ketol-acid reductoisomerase: ilvC.
Step 8: (R)-3-Hydroxy-3-methyl-2-oxopentanoate => (R)-2,3-Dihydroxy-3-methylpentanoate. (R)-2,3-Dihydroxy-3-methylpentanoate + NADP+ <=> (R)-3-Hydroxy-3-methyl-2-oxopentanoate + NADPH + H+ (R05068, EC 1.1.1.86). Catalysed by ketol-acid reductoisomerase: ilvC.
Step 9: (R)-2,3-Dihydroxy-3-methylpentanoate => (S)-3-Methyl-2-oxopentanoic acid. (R)-2,3-Dihydroxy-3-methylpentanoate <=> (S)-3-Methyl-2-oxopentanoic acid + H2O (R05070, EC 4.2.1.9). Catalysed by dihydroxy-acid dehydratase: ilvD.
Step 10: (S)-3-Methyl-2-oxopentanoic acid <=> L-Isoleucine. Reaction R02199.

## Glycolysis, core module involving three-carbon compounds (module M00002, complete in this genome)
Step 1: Glycerone phosphate <=> D-Glyceraldehyde 3-phosphate. D-Glyceraldehyde 3-phosphate <=> Glycerone phosphate (R01015, EC 5.3.1.1). Catalysed by triosephosphate isomerase (TIM): tpiA (ACHFB9_10175).
Step 2: D-Glyceraldehyde 3-phosphate <=> 3-Phospho-D-glyceroyl phosphate. D-Glyceraldehyde 3-phosphate + Orthophosphate + NAD+ <=> 3-Phospho-D-glyceroyl phosphate + NADH + H+ (R01061, EC 1.2.1.12). Catalysed by glyceraldehyde 3-phosphate dehydrogenase (phosphorylating): gap (ACHFB9_05380).
Step 3: 3-Phospho-D-glyceroyl phosphate <=> 3-Phospho-D-glycerate. Reaction R01512.
Step 4: 3-Phospho-D-glycerate <=> 2-Phospho-D-glycerate. 2-Phospho-D-glycerate <=> 3-Phospho-D-glycerate (R01518, EC 5.4.2.12). Catalysed by 2,3-bisphosphoglycerate-independent phosphoglycerate mutase: gpmI (ACHFB9_16530).
Step 5: 2-Phospho-D-glycerate <=> Phosphoenolpyruvate. 2-Phospho-D-glycerate <=> Phosphoenolpyruvate + H2O (R00658, EC 4.2.1.11). Catalysed by enolase 1/2/3: eno (ACHFB9_11650).
Step 6: Phosphoenolpyruvate => Pyruvate. ATP + Pyruvate <=> ADP + Phosphoenolpyruvate (R00200, EC 2.7.1.40). Catalysed by pyruvate kinase: pyk (ACHFB9_05370).

## Pentose phosphate pathway, non-oxidative phase, fructose-6P => ribose-5P (module M00007, complete in this genome)
Step 1: D-Fructose 6-phosphate + D-Glyceraldehyde 3-phosphate <=> D-Erythrose 4-phosphate + D-Xylulose 5-phosphate (R01067, EC 2.2.1.1). Catalysed by transketolase: tkt (ACHFB9_05385), tkt (ACHFB9_06435).
Step 2: D-Erythrose 4-phosphate + D-Fructose 6-phosphate <=> Sedoheptulose 7-phosphate + D-Glyceraldehyde 3-phosphate. Sedoheptulose 7-phosphate + D-Glyceraldehyde 3-phosphate <=> D-Erythrose 4-phosphate + D-Fructose 6-phosphate (R08575, EC 2.2.1.2). Catalysed by transaldolase: tal (ACHFB9_06440).
Step 3: Sedoheptulose 7-phosphate + D-Glyceraldehyde 3-phosphate <=> D-Ribose 5-phosphate + D-Xylulose 5-phosphate (R01641, EC 2.2.1.1). Catalysed by transketolase: tkt.
Step 4: D-Xylulose 5-phosphate <=> D-Ribulose 5-phosphate. D-Ribulose 5-phosphate <=> D-Xylulose 5-phosphate (R01529, EC 5.1.3.1). Catalysed by ribulose-phosphate 3-epimerase: rpe (ACHFB9_14675).
Step 5: D-Ribulose 5-phosphate <=> D-Ribose 5-phosphate. D-Ribose 5-phosphate <=> D-Ribulose 5-phosphate (R01056, EC 5.3.1.6). Catalysed by ribose 5-phosphate isomerase A: rpiA (ACHFB9_12075).

## Tryptophan biosynthesis, chorismate => tryptophan (module M00023, complete in this genome)
Step 1: Chorismate => Anthranilate. Chorismate + Ammonia <=> Anthranilate + Pyruvate + H2O (R00985, EC 4.1.3.27). Catalysed by anthranilate synthase component I: trpE (ACHFB9_14665). Alternatively: Chorismate + L-Glutamine <=> Anthranilate + Pyruvate + L-Glutamate (R00986, EC 4.1.3.27). Catalysed by anthranilate synthase component I: trpE.
Step 2: Anthranilate => N-(5-Phospho-D-ribosyl)anthranilate. Reaction R01073.
Step 3: N-(5-Phospho-D-ribosyl)anthranilate => 1-(2-Carboxyphenylamino)-1-deoxy-D-ribulose 5-phosphate. Reaction R03509.
Step 4: 1-(2-Carboxyphenylamino)-1-deoxy-D-ribulose 5-phosphate => Indoleglycerol phosphate. Reaction R03508.
Step 5: Indoleglycerol phosphate => L-Tryptophan. L-Serine + Indoleglycerol phosphate <=> L-Tryptophan + D-Glyceraldehyde 3-phosphate + H2O (R02722, EC 4.2.1.20). Catalysed by tryptophan synthase alpha chain: trpA (ACHFB9_01905), trpA (ACHFB9_10480).

## Phenylalanine biosynthesis, chorismate => phenylpyruvate => phenylalanine (module M00024, complete in this genome)
Step 1: Chorismate <=> Prephenate (R01715, EC 5.4.99.5). Catalysed by chorismate mutase / prephenate dehydratase: pheA (ACHFB9_13020).
Step 2: Prephenate => Phenylpyruvate. Prephenate <=> Phenylpyruvate + H2O + CO2 (R01373, EC 4.2.1.51). Catalysed by chorismate mutase / prephenate dehydratase: pheA.
Step 3: Phenylpyruvate => L-Phenylalanine. L-Phenylalanine + 2-Oxoglutarate <=> Phenylpyruvate + L-Glutamate (R00694, EC 2.6.1.57, 2.6.1.9). Catalysed by histidinol-phosphate aminotransferase: hisC (ACHFB9_13965); aromatic-amino-acid transaminase: ACHFB9_14600.

## Ornithine biosynthesis, glutamate => ornithine (module M00028, complete in this genome)
Step 1: L-Glutamate => N-Acetyl-L-glutamate. Acetyl-CoA + L-Glutamate <=> CoA + N-Acetyl-L-glutamate (R00259, EC 2.3.1.1). Catalysed by amino-acid N-acetyltransferase: argA (ACHFB9_12290).
Step 2: N-Acetyl-L-glutamate => N-Acetyl-L-glutamate 5-phosphate. Reaction R02649.
Step 3: N-Acetyl-L-glutamate 5-phosphate => N-Acetyl-L-glutamate 5-semialdehyde. N-Acetyl-L-glutamate 5-semialdehyde + Orthophosphate + NADP+ <=> N-Acetyl-L-glutamate 5-phosphate + NADPH + H+ (R03443, EC 1.2.1.38). Catalysed by N-acetyl-gamma-glutamyl-phosphate reductase: argC (ACHFB9_14775).
Step 4: N-Acetyl-L-glutamate 5-semialdehyde => N-Acetylornithine. N-Acetylornithine + 2-Oxoglutarate <=> N-Acetyl-L-glutamate 5-semialdehyde + L-Glutamate (R02283, EC 2.6.1.11). Catalysed by acetylornithine/N-succinyldiaminopimelate aminotransferase: ACHFB9_06940.
Step 5: N-Acetylornithine => L-Ornithine. Reaction R00669 or R02282.

## Citrate cycle, first carbon oxidation, oxaloacetate => 2-oxoglutarate (module M00010, complete in this genome)
Step 1: Oxaloacetate + Acetyl-CoA => Citrate. Citrate + CoA <=> Acetyl-CoA + H2O + Oxaloacetate (R00351, EC 2.3.3.1). Catalysed by citrate synthase: gltA (ACHFB9_09280).
Step 2: Citrate => Isocitrate. Citrate <=> cis-Aconitate + H2O (R01325, EC 4.2.1.3). Catalysed by aconitate hydratase 2 / 2-methylisocitrate dehydratase: acnB (ACHFB9_09260). Then: Isocitrate <=> cis-Aconitate + H2O (R01900, EC 4.2.1.3). Catalysed by aconitate hydratase 2 / 2-methylisocitrate dehydratase: acnB. Alternatively: Citrate <=> Isocitrate (R01324, EC 4.2.1.3). Catalysed by aconitate hydratase 2 / 2-methylisocitrate dehydratase: acnB.
Step 3: Isocitrate => 2-Oxoglutarate. Isocitrate + NADP+ <=> Oxalosuccinate + NADPH + H+ (R01899, EC 1.1.1.42). Catalysed by isocitrate dehydrogenase: icd (ACHFB9_06595). Then: Oxalosuccinate <=> 2-Oxoglutarate + CO2 (R00268, EC 1.1.1.42). Catalysed by isocitrate dehydrogenase: icd. Alternatively: Isocitrate + NADP+ <=> 2-Oxoglutarate + CO2 + NADPH + H+ (R00267, EC 1.1.1.42). Catalysed by isocitrate dehydrogenase: icd.

## Cysteine biosynthesis, serine => cysteine (module M00021, complete in this genome)
Step 1: L-Serine => O-Acetyl-L-serine. L-Serine + Acetyl-CoA <=> O-Acetyl-L-serine + CoA (R00586, EC 2.3.1.30). Catalysed by serine O-acetyltransferase: epsC (ACHFB9_07995), cysE (ACHFB9_09555).
Step 2: O-Acetyl-L-serine + Hydrogen sulfide => L-Cysteine. O-Acetyl-L-serine + Hydrogen sulfide <=> L-Cysteine + Acetate (R00897, EC 2.5.1.47). Catalysed by cysteine synthase: cysK (ACHFB9_07990).

## Methionine biosynthesis, aspartate => homoserine => methionine (module M00017, partly present)
Step 1: L-Aspartate => 4-Phospho-L-aspartate. Reaction R00480 (ACHFB9_11155), as in step 1 of module M00016.
Step 2: 4-Phospho-L-aspartate => L-Aspartate 4-semialdehyde. Reaction R02291 (asd), as in step 2 of module M00016.
Step 3: L-Aspartate 4-semialdehyde => L-Homoserine. Reaction R01773 or R01775.
Step 4: L-Homoserine => O-Succinyl-L-homoserine. Succinyl-CoA + L-Homoserine <=> CoA + O-Succinyl-L-homoserine (R01777, EC 2.3.1.46). Catalysed by homoserine O-acetyltransferase/O-succinyltransferase: metX (ACHFB9_06725).
Step 5: O-Succinyl-L-homoserine => L-Cystathionine. Reaction R03260.
Step 6: From the product of step 3: L-Homoserine => O-Phospho-L-homoserine. ATP + L-Homoserine <=> ADP + O-Phospho-L-homoserine (R01771, EC 2.7.1.39). Catalysed by phosphoserine / homoserine phosphotransferase: thrH (ACHFB9_01165).
Step 7: O-Phospho-L-homoserine => L-Cystathionine. Reaction R13363.
Step 8: L-Cystathionine => L-Homocysteine. Reaction R01286.
Step 9: L-Homocysteine => L-Methionine. 5-Methyltetrahydrofolate + L-Homocysteine <=> Tetrahydrofolate + L-Methionine (R00946, EC 2.1.1.13). Catalysed by 5-methyltetrahydrofolate--homocysteine methyltransferase: metH (ACHFB9_00265). Alternatively: 5-Methyltetrahydropteroyltri-L-glutamate + L-Homocysteine <=> Tetrahydropteroyltri-L-glutamate + L-Methionine (R04405, EC 2.1.1.14). Catalysed by 5-methyltetrahydropteroyltriglutamate--homocysteine methyltransferase: metE (ACHFB9_05770).

## Shikimate pathway, phosphoenolpyruvate + erythrose-4P => chorismate (module M00022, partly present)
Step 1: Phosphoenolpyruvate + D-Erythrose 4-phosphate => 2-Dehydro-3-deoxy-D-arabino-heptonate 7-phosphate. Phosphoenolpyruvate + D-Erythrose 4-phosphate + H2O <=> 2-Dehydro-3-deoxy-D-arabino-heptonate 7-phosphate + Orthophosphate (R01826, EC 2.5.1.54). Catalysed by 3-deoxy-7-phosphoheptulonate synthase: aroG (ACHFB9_03100).
Step 2: 2-Dehydro-3-deoxy-D-arabino-heptonate 7-phosphate => 3-Dehydroquinate. 2-Dehydro-3-deoxy-D-arabino-heptonate 7-phosphate <=> 3-Dehydroquinate + Orthophosphate (R03083, EC 4.2.3.4). Catalysed by 3-dehydroquinate synthase: aroB (ACHFB9_00780).
Step 3: 3-Dehydroquinate => 3-Dehydroshikimate. 3-Dehydroquinate <=> 3-Dehydroshikimate + H2O (R03084, EC 4.2.1.10). Catalysed by 3-dehydroquinate dehydratase II: aroQ (ACHFB9_01960).
Step 4: 3-Dehydroshikimate => Shikimate. Shikimate + NADP+ <=> 3-Dehydroshikimate + NADPH + H+ (R02413, EC 1.1.1.25). Catalysed by shikimate dehydrogenase: aroE (ACHFB9_15895).
Step 5: Shikimate => Shikimate 3-phosphate. Reaction R02412.
Step 6: Shikimate 3-phosphate => 5-O-(1-Carboxyvinyl)-3-phosphoshikimate. Reaction R03460.
Step 7: 5-O-(1-Carboxyvinyl)-3-phosphoshikimate => Chorismate. 5-O-(1-Carboxyvinyl)-3-phosphoshikimate <=> Chorismate + Orthophosphate (R01714, EC 4.2.3.5). Catalysed by chorismate synthase: aroC (ACHFB9_10540).

## Urea cycle (module M00029, partly present)
Step 1: Ammonia => Carbamoyl phosphate. Reaction R00149.
Step 2: Carbamoyl phosphate + L-Ornithine => L-Citrulline. Carbamoyl phosphate + L-Ornithine <=> Orthophosphate + L-Citrulline (R01398, EC 2.1.3.3). Catalysed by ornithine carbamoyltransferase: argF (ACHFB9_03565).
Step 3: L-Citrulline + L-Aspartate => N-(L-Arginino)succinate. Reaction R01954.
Step 4: N-(L-Arginino)succinate => L-Arginine + Fumarate. N-(L-Arginino)succinate <=> Fumarate + L-Arginine (R01086, EC 4.3.2.1). Catalysed by argininosuccinate lyase: argH (ACHFB9_06305).
Step 5: L-Arginine => L-Ornithine + Urea. L-Arginine + H2O <=> L-Ornithine + Urea (R00551, EC 3.5.3.1). Catalysed by arginase: rocF (ACHFB9_09460).

## Isoleucine biosynthesis, pyruvate => 2-oxobutanoate (module M00535, partly present)
Step 1: Pyruvate => (R)-2-Methylmalate. Reaction R07399.
Step 2: (R)-2-Methylmalate => 2-Methylmaleate. (R)-2-Methylmalate <=> 2-Methylmaleate + H2O (R03896, EC 4.2.1.35). Catalysed by 3-isopropylmalate/(R)-2-methylmalate dehydratase large subunit: leuC (ACHFB9_10530); 3-isopropylmalate/(R)-2-methylmalate dehydratase small subunit: leuD (ACHFB9_10520).
Step 3: 2-Methylmaleate => D-erythro-3-Methylmalate. 2-Methylmaleate + H2O <=> D-erythro-3-Methylmalate (R03898, EC 4.2.1.35). Catalysed by 3-isopropylmalate/(R)-2-methylmalate dehydratase large subunit: leuC; 3-isopropylmalate/(R)-2-methylmalate dehydratase small subunit: leuD.
Step 4: D-erythro-3-Methylmalate => 2-Oxobutanoate. 2-Oxobutanoate + CO2 + NADH + H+ <=> D-erythro-3-Methylmalate + NAD+ (R00994, EC 1.1.1.85). Catalysed by 3-isopropylmalate dehydrogenase: leuB (ACHFB9_10515).

## Serine biosynthesis, glycerate-3P => serine (module M00020, partly present)
Step 1: 3-Phospho-D-glycerate <=> 3-Phosphonooxypyruvate. Reaction R01513.
Step 2: 3-Phosphonooxypyruvate <=> O-Phospho-L-serine. O-Phospho-L-serine + 2-Oxoglutarate <=> 3-Phosphonooxypyruvate + L-Glutamate (R04173, EC 2.6.1.52). Catalysed by phosphoserine aminotransferase: serC (ACHFB9_13025).
Step 3: O-Phospho-L-serine => L-Serine. O-Phospho-L-serine + H2O <=> L-Serine + Orthophosphate (R00582, EC 3.1.3.3). Catalysed by phosphoserine phosphatase: serB (ACHFB9_05785); phosphoserine / homoserine phosphotransferase: thrH.

## Formaldehyde assimilation, ribulose monophosphate pathway (module M00345, partly present)
Step 1: D-Ribulose 5-phosphate + Formaldehyde <=> D-arabino-Hex-3-ulose 6-phosphate. Reaction R05338.
Step 2: D-arabino-Hex-3-ulose 6-phosphate <=> D-Fructose 6-phosphate. Reaction R05339.
Step 3: D-Fructose 6-phosphate <=> D-Fructose 1,6-bisphosphate. ATP + D-Fructose 6-phosphate <=> ADP + D-Fructose 1,6-bisphosphate (R00756, EC 2.7.1.11). Catalysed by 6-phosphofructokinase 1: pfkA (ACHFB9_03575).
Step 4: D-Fructose 1,6-bisphosphate <=> D-Glyceraldehyde 3-phosphate. D-Fructose 1,6-bisphosphate <=> Glycerone phosphate + D-Glyceraldehyde 3-phosphate (R01068, EC 4.1.2.13). Catalysed by fructose-bisphosphate aldolase, class II: fbaA (ACHFB9_05365).

## Further reactions
L-Threonine => 2-Oxobutanoate. L-Threonine <=> 2-Oxobutanoate + Ammonia (R00996, EC 4.3.1.19). Catalysed by threonine dehydratase: ilvA (ACHFB9_01235), ilvA (ACHFB9_17705).
L-Methionine => S-Adenosyl-L-methionine. Orthophosphate + Diphosphate + S-Adenosyl-L-methionine <=> ATP + L-Methionine + H2O (R00177, EC 2.5.1.6). Catalysed by S-adenosylmethionine synthetase: metK (ACHFB9_17775).
O-Phospho-L-homoserine => L-Threonine. O-Phospho-L-homoserine + H2O <=> L-Threonine + Orthophosphate (R01466, EC 4.2.3.1). Catalysed by threonine synthase: thrC (ACHFB9_09440).
L-Glutamate => L-Glutamyl 5-phosphate. ATP + L-Glutamate <=> ADP + L-Glutamyl 5-phosphate (R00239, EC 2.7.2.11). Catalysed by glutamate 5-kinase: proB (ACHFB9_02925).
3-(4-Hydroxyphenyl)pyruvate => L-Tyrosine. L-Tyrosine + 2-Oxoglutarate <=> 3-(4-Hydroxyphenyl)pyruvate + L-Glutamate (R00734, EC 2.6.1.57, 2.6.1.9). Catalysed by histidinol-phosphate aminotransferase: hisC; aromatic-amino-acid transaminase: ACHFB9_14600.
Prephenate => L-Arogenate. Oxaloacetate + L-Arogenate <=> L-Aspartate + Prephenate (R01731, EC 2.6.1.57). Catalysed by aromatic-amino-acid transaminase: ACHFB9_14600.
L-Arogenate => L-Phenylalanine. L-Arogenate <=> L-Phenylalanine + H2O + CO2 (R00691, EC 4.2.1.51). Catalysed by chorismate mutase / prephenate dehydratase: pheA.
5-Phospho-alpha-D-ribose 1-diphosphate => 1-(5-Phospho-D-ribosyl)-ATP. 1-(5-Phospho-D-ribosyl)-ATP + Diphosphate <=> ATP + 5-Phospho-alpha-D-ribose 1-diphosphate (R01071, EC 2.4.2.17). Catalysed by ATP phosphoribosyltransferase: hisG (ACHFB9_15035).
Phosphoribosyl-AMP => 5-(5-Phospho-D-ribosylaminoformimino)-1-(5-phosphoribosyl)-imidazole-4-carboxamide. Phosphoribosyl-AMP + H2O <=> 5-(5-Phospho-D-ribosylaminoformimino)-1-(5-phosphoribosyl)-imidazole-4-carboxamide (R04037, EC 3.5.4.19). Catalysed by phosphoribosyl-AMP cyclohydrolase: hisI (ACHFB9_13940).
N-(5'-Phospho-D-1'-ribulosylformimino)-5-amino-1-(5''-phospho-D-ribosyl)-4-imidazolecarboxamide => D-erythro-1-(Imidazol-4-yl)glycerol 3-phosphate. N-(5'-Phospho-D-1'-ribulosylformimino)-5-amino-1-(5''-phospho-D-ribosyl)-4-imidazolecarboxamide + L-Glutamine <=> D-erythro-1-(Imidazol-4-yl)glycerol 3-phosphate + 1-(5'-Phosphoribosyl)-5-amino-4-imidazolecarboxamide + L-Glutamate (R04558, EC 4.3.2.10). Catalysed by imidazole glycerol-phosphate synthase subunit HisF: hisF (ACHFB9_13945); imidazole glycerol-phosphate synthase subunit HisH: hisH (ACHFB9_13955).
3-(Imidazol-4-yl)-2-oxopropyl phosphate => L-Histidinol phosphate. L-Histidinol phosphate + 2-Oxoglutarate <=> 3-(Imidazol-4-yl)-2-oxopropyl phosphate + L-Glutamate (R03243, EC 2.6.1.9). Catalysed by histidinol-phosphate aminotransferase: hisC.
3-Methyl-2-oxobutanoic acid => alpha-Isopropylmalate. alpha-Isopropylmalate + CoA <=> Acetyl-CoA + 3-Methyl-2-oxobutanoic acid + H2O (R01213, EC 2.3.3.13). Catalysed by 2-isopropylmalate synthase: ACHFB9_14810.
alpha-Isopropylmalate => (2R,3S)-3-Isopropylmalate. (2R,3S)-3-Isopropylmalate <=> alpha-Isopropylmalate (R10170, EC 4.2.1.33). Catalysed by 3-isopropylmalate/(R)-2-methylmalate dehydratase large subunit: leuC; 3-isopropylmalate/(R)-2-methylmalate dehydratase small subunit: leuD.
(2R,3S)-3-Isopropylmalate => 4-Methyl-2-oxopentanoate. (2R,3S)-3-Isopropylmalate + NAD+ <=> 4-Methyl-2-oxopentanoate + CO2 + NADH + H+ (R10052, EC 1.1.1.85). Catalysed by 3-isopropylmalate dehydrogenase: leuB.
L-Aspartate => L-Asparagine. ATP + L-Aspartate + L-Glutamine + H2O <=> AMP + Diphosphate + L-Asparagine + L-Glutamate (R00578, EC 6.3.5.4). Catalysed by asparagine synthase (glutamine-hydrolysing): asnB (ACHFB9_13810).
L-Glutamate => L-Glutamine. ATP + L-Glutamate + Ammonia <=> ADP + Orthophosphate + L-Glutamine (R00253, EC 6.3.1.2). Catalysed by glutamine synthetase: glnA (ACHFB9_02225).
Glycine <=> L-Serine. 5,10-Methylenetetrahydrofolate + Glycine + H2O <=> Tetrahydrofolate + L-Serine (R00945, EC 2.1.2.1). Catalysed by glycine hydroxymethyltransferase: glyA (ACHFB9_08720), glyA (ACHFB9_09790), glyA (ACHFB9_13680).
L-Serine => Pyruvate. L-Serine <=> Pyruvate + Ammonia (R00220, EC 4.3.1.19). Catalysed by threonine dehydratase: ilvA.
O-Phospho-L-serine => L-Cysteine. O-Phospho-L-serine + Hydrogen sulfide <=> L-Cysteine + Orthophosphate (R07274, EC 2.5.1.47). Catalysed by cysteine synthase: cysK.
O-Acetyl-L-serine => S-Sulfo-L-cysteine. O-Acetyl-L-serine + Thiosulfate <=> S-Sulfo-L-cysteine + Acetate (R03132, EC 2.5.1.144). Catalysed by S-sulfo-L-cysteine synthase (O-acetyl-L-serine-dependent): cysM (ACHFB9_12955).
L-Histidinol => L-Histidine. L-Histidinol + 2 NAD+ + H2O <=> L-Histidine + 2 NADH + 2 H+ (R01158, EC 1.1.1.23). Catalysed by histidinol dehydrogenase: hisD (ACHFB9_15030).

## Modules complete in this genome
Valine/isoleucine biosynthesis, pyruvate => valine / 2-oxobutanoate => isoleucine (M00019)
Cysteine biosynthesis, serine => cysteine (M00021)
Tryptophan biosynthesis, chorismate => tryptophan (M00023)
Phenylalanine biosynthesis, chorismate => phenylpyruvate => phenylalanine (M00024)
Tyrosine biosynthesis, chorismate => HPP => tyrosine (M00025)
Histidine biosynthesis, PRPP => histidine (M00026)
Ornithine biosynthesis, glutamate => ornithine (M00028)
Citrate cycle, first carbon oxidation, oxaloacetate => 2-oxoglutarate (M00010)
Glycolysis, core module involving three-carbon compounds (M00002)
Pentose phosphate pathway, non-oxidative phase, fructose-6P => ribose-5P (M00007)
Proline biosynthesis, glutamate => proline (M00015)
Lysine biosynthesis, succinyl-DAP pathway, aspartate => lysine (M00016)
Isoleucine biosynthesis, threonine => 2-oxobutanoate => isoleucine (M00570)
Leucine biosynthesis, 2-oxoisovalerate => 2-oxoisocaproate (M00432)
